output_orthofinder_from_UTI89 (PaulineGHG/aucomana): photosynthetic 3-hydroxybutanoate biosynthesis (engineered)
Organism: an organism or community that the file does not name
4 reactions and 7 genes.

reaction | equation | compartment | EC | gene rule | PMID
enolase | 2-phospho-D-glycerate <-> H2O + phosphoenolpyruvate | cytosol | - | LF82_0562 | -
pyruvate kinase I | H+ + phosphoenolpyruvate + ADP -> pyruvate + ATP | cytosol | - | (LF82_1789) or (LF82_1790) | -
pyruvate dehydrogenase | pyruvate + coenzyme A + NAD+ -> acetyl-CoA + CO2 + NADH | cytosol | - | (LF82_1694) or (LF82_0015) | -
2,3-bisphosphoglycerate-independent phosphoglycerate mutase | 2-phospho-D-glycerate <-> 3-phospho-D-glycerate | cytosol | - | (LF82_0916) or (LF82_0917) | -